C4 photosynthetic carbon assimilation cycle, NAD-ME type in Pseudomonas putida KT2440
Subsystem of RA11 (SystemsBioinformatics/pub-data), a genome-scale metabolic model of Pseudomonas putida KT2440. It holds 4 reactions and 5 genes.

1. carbonate dehydratase;beta-carbonic anhydrase, EC 4.2.1.1
   hydrogencarbonate + H+ <=> CO2 + H2O  (system)
   Genes: PP_0100
   Evidence: PMID 2433278

2. malate dehydrogenase;malate dehydrogenase (NAD);malate dehydrogenase (NAD-linked), EC 1.1.1.37
   (S)-malate + NAD+ <=> NADH + oxaloacetate + H+  (system)
   Genes: PP_0654

3. phosphoenolpyruvate carboxylase, EC 4.1.1.31
   hydrogencarbonate + phosphoenolpyruvate => oxaloacetate + phosphate  (system)
   Genes: PP_1505

4. alanine:2-oxoglutarate aminotransferase;alanine aminotransferase;L-alanine:2-oxoglutarate aminotransferase;alanine transaminase;glutamatemdashpyruvate aminotransferase, EC 2.6.1.2
   2-oxoglutarate + L-alanine <=> L-glutamate + pyruvate  (system)
   Genes: PP_0817 or PP_1872